M_tuberculosis_iNJ661m (ankueken/network_reduction_by_balanced_complexes): Ubiquinone Metabolism
Organism: an organism or community that the file does not name
5 reactions.
The model file names no subsystems; reactions are grouped by the subsystem or pathway that their identifiers have in BiGG, VMH, KEGG or MetaCyc, so a group may be only a fragment of its pathway.

- NAD+ + Phthiocol (reduced) => H+ + NADH + Phthiocol (oxidized) in the cytosol. PHTHCLR1, no gene assigned.
- H+ + NADH + Phthiocol (oxidized) => NAD+ + Phthiocol (reduced) in the cytosol. PHTHCLR1, no gene assigned.
- NADP+ + Phthiocol (reduced) => H+ + NADPH + Phthiocol (oxidized) in the cytosol. PHTHCLR2, no gene assigned.
- H+ + NADPH + Phthiocol (oxidized) => NADP+ + Phthiocol (reduced) in the cytosol. PHTHCLR2, no gene assigned.
- 2 O2 + Phthiocol (reduced) => 2 H+ + 2 Superoxide anion + Phthiocol (oxidized) in the cytosol. PHTO, no gene assigned.